One subsystem of GCA_029023785.1 (dienerlab/2026_strain_course), a genome-scale metabolic model of an organism or community that the file does not name: 9 reactions and 5 genes.

1. D-glucose-6-phosphate aldose-ketose-isomerase, EC 5.3.1.9
   D-glucose-6-phosphate <=> D-fructose-6-phosphate  (cytosol)
   Genes: CP118955_1_217 or CP118955_1_891

2. L-glutamine:D-fructose-6-phosphate isomerase (deaminating), EC 2.6.1.16
   L-Glutamine + D-fructose-6-phosphate <=> L-Glutamate + D-Glucosamine phosphate  (cytosol)
   Genes: CP118955_1_988

3. L-glutamine:D-fructose-6-phosphate isomerase (deaminating), EC 2.6.1.16
   L-Glutamine + 6-O-phosphonato-beta-D-fructofuranose <=> L-Glutamate + D-Glucosamine phosphate  (cytosol)
   Genes: CP118955_1_988

4. D-Glucosamine 1-phosphate 1,6-phosphomutase, EC 5.4.2.10
   D-Glucosamine1-phosphate <=> D-Glucosamine phosphate  (cytosol)
   Genes: CP118955_1_987

5. beta-D-Glucose 6-phosphate ketol-isomerase, EC 5.3.1.9
   beta-D-Glucose 6-phosphate <=> D-fructose-6-phosphate  (cytosol)
   Genes: CP118955_1_217 or CP118955_1_891

6. alpha-D-Glucose 6-phosphate ketol-isomerase, EC 5.3.1.9
   D-glucose-6-phosphate <=> beta-D-Glucose 6-phosphate  (cytosol)
   Genes: CP118955_1_217 or CP118955_1_891

7. Acetyl-CoA:D-glucosamine-1-phosphate N-acetyltransferase, EC 2.3.1.157
   Acetyl-CoA + D-Glucosamine1-phosphate => H+ + CoA + N-Acetyl-D-glucosamine1-phosphate  (cytosol)
   Genes: CP118955_1_2254

8. UTP:N-acetyl-alpha-D-glucosamine-1-phosphate uridylyltransferase, EC 2.7.7.23
   UTP + N-Acetyl-D-glucosamine1-phosphate <=> PPi + UDP-N-acetylglucosamine  (cytosol)
   Genes: CP118955_1_2254

9. alpha-D-Glucose 6-phosphate ketol-isomerase, EC 5.3.1.9
   6-O-phosphonato-alpha-D-glucopyranose <=> 6-O-phosphonato-beta-D-fructofuranose  (cytosol)
   Genes: CP118955_1_217 or CP118955_1_891

Subsystem: UDP-N-acetyl-D-glucosamine biosynthesis I